SRR9219953.asm1 (Gibbons-Lab/2021_microbiome_course_data): Tyrosine metabolism
Organism: an organism or community that the file does not name
5 reactions and 3 genes.
The model file names no subsystems; reactions are grouped by the subsystem or pathway that their identifiers have in BiGG, VMH, KEGG or MetaCyc, so a group may be only a fragment of its pathway.

- Homogentisate + O2 => 4 Maleylacetoacetate + H+ in the cytosol. Homogentisateoxygen 1 2 oxidoreductase  decyclizing (EC 1.13.11.5), no gene assigned.
- 4 Maleylacetoacetate => 4 Fumarylacetoacetate in the cytosol. Maleylacetoacetate isomerase (EC 5.2.1.2), encoded by k141_47_49.
- 4 Fumarylacetoacetate + H2O => Acetoacetate + Fumarate + H+ in the cytosol. Fumarylacetoacetase (EC 3.7.1.2), no gene assigned.
- 2-Hydroxyhepta-2-4-dienedioate <=> 2-Oxohept-3-ene-1,7-dioate in the cytosol. 2-hydroxyhepta-2,4-diene-1,7-dioate isomerase, encoded by k141_95_354.
- 2-Oxohept-3-ene-1,7-dioate + H2O => 2,4-Dihydroxyhept-2-enedioate in the cytosol. 2-oxo-hept-3-ene-1,7-dioate hydratase (EC 4.2.1.-), encoded by k141_48_142.